One subsystem of SRR9275262.asm1 (Gibbons-Lab/2021_microbiome_course_data), a genome-scale metabolic model of an organism or community that the file does not name: 3 reactions and 2 genes.
The model file names no subsystems; reactions are grouped by the subsystem or pathway that their identifiers have in BiGG, VMH, KEGG or MetaCyc, so a group may be only a fragment of its pathway.

- (S)-3-Methyl-2-oxopentanoate + L-Glutamate ⇌ 2-Oxoglutarate + L-Isoleucine in the cytosol. Branched-chain-amino-acid transaminase, encoded by k141_133_5.
- (S)-3-Methyl-2-oxopentanoate + CoA + 4 H+ + NAD+ → CO2 + 2-methylbutanoyl-CoA + NADH in the cytosol. OIVD2E, no gene assigned.
- 3-Methyl-2-oxobutanoate + CoA + Oxidized ferredoxin → CO2 + Reduced ferredoxin + H+ + Isobutyryl-CoA in the cytosol. VOR2bE, encoded by k141_115_43.

Subsystem: Stickland Reaction